De Novo Triacylglycerol Biosynthesis TG(i-24:0/a-25:0/i-16:0) (PW167779)

Organism: Bos taurus
Category: Metabolic
Propagated by homology from PW043869

Summary:
A triglyceride (TG, triacylglycerol, TAG, or triacylglyceride) is an ester derived from glycerol and three fatty acids. Triglycerides are the main constituents of body fat in humans and other animals, as well as vegetable fat. They are also present in the blood to enable the bidirectional transference of adipose fat and blood glucose from the liver, and are a major component of human skin oils. (Wikipedia) De novo biosynthesis of triglycerides is also known as the phosphatidic acid pathway, and it is mainly associated with the liver and adipose tissue. All membrane-localized enzymes are coloured dark green in the image. First, dihydroxyacetone phosphate (or glycerone phosphate) from glycolysis is used by the cytosolic enzyme glycerol-3-phosphate dehydrogenase [NAD(+)] to synthesize sn-glycerol 3-phosphate. Second, the mitochondrial outer membrane enzyme glycerol-3-phosphate acyltransferase esterifies an acyl-group to the sn-1 position of sn-glycerol 3-phosphate to form 1-acyl-sn-glycerol 3-phosphate (lysophosphatidic acid or LPA). The next three steps are localized to the endoplasmic reticulum membrane. The enzyme 1-acyl-sn-glycerol-3-phosphate acyltransferase converts LPA into phosphatidic acid (1,2-diacyl-sn-glycerol 3-phosphate) by esterifying an acyl-group to the sn-2 position of the glycerol backbone. Next, magnesium-dependent phosphatidate phosphatase catalyzes the conversion of phosphatidic acid into diacylglycerol. Last, the enzyme diacylglycerol O-acyltransferase synthesizes triacylglycerol from diacylglycerol and a fatty acyl-CoA.

Reactions among these elements:
1. Dihydroxyacetone phosphate + NADH => Glycerol 3-phosphate + NAD; catalyst: Glycerol-3-phosphate dehydrogenase [NAD(+)], cytoplasmic (GPD1)
2. Isotetracosanoyl-CoA + Glycerol 3-phosphate => Coenzyme A + LysoPA(i-24:0/0:0); catalyst: Glycerol-3-phosphate acyltransferase (GNPAT)
3. LysoPA(i-24:0/0:0) + Anteisopentacosanoyl-CoA => Coenzyme A + PA(i-24:0/a-25:0); catalyst: 1-Acyl-sn-glycerol-3-phosphate acyltransferase
4. PA(i-24:0/a-25:0) + Water => DG(i-24:0/a-25:0/0:0) + Phosphate; catalyst: Phosphatidate phosphatase
5. DG(i-24:0/a-25:0/0:0) + Isohexadecanoyl-CoA => TG(i-24:0/a-25:0/i-16:0) + Coenzyme A; catalyst: Diacylglycerol O-acyltransferase

Proteins:
Glycerol-3-phosphate dehydrogenase [NAD(+)], cytoplasmic (GPD1, Q5EA88)

Metabolites:
Anteisopentacosanoyl-CoA; Coenzyme A; DG(i-24:0/a-25:0/0:0); Dihydroxyacetone phosphate; Glycerol 3-phosphate; Hydrogen Ion; Isohexadecanoyl-CoA; Isotetracosanoyl-CoA; LysoPA(i-24:0/0:0); NAD; NADH; PA(i-24:0/a-25:0); Phosphate; TG(i-24:0/a-25:0/i-16:0); Water